SRR9222445.asm1 (Gibbons-Lab/2021_microbiome_course_data): Folate Metabolism
Organism: an organism or community that the file does not name
16 reactions and 22 genes.
The model file names no subsystems; reactions are grouped by the subsystem or pathway that their identifiers have in BiGG, VMH, KEGG or MetaCyc, so a group may be only a fragment of its pathway.

1. Alkaline phosphatase  Dihydroneopterin, EC 3.1.3.1
   2-Amino-4-hydroxy-6-(erythro-1,2,3-trihydroxypropyl)dihydropteridine triphosphate + 3 H2O -> Dihydroneopterin + 2 H+ + 3 Phosphate  (cytosol)
   Genes: k141_220_7 or k141_622_8 or k141_776_420

2. Folate reductase, EC 1.5.1.3
   Folate + NADPH + H+ -> 7,8-Dihydrofolate + NADP+  (cytosol)
   Genes: k141_1147_191 or k141_359_239

3. Glycolaldehyde dehydrogenase, EC 1.2.1.21
   Glycolaldehyde + H2O + NAD+ -> Glycolate + 2 H+ + NADH  (cytosol)
   Genes: k141_1062_147 or k141_359_83 or k141_776_283

4. 2-amino-4-hydroxy-6-hydroxymethyldihydropteridine diphosphokinase
   2 Amino 4 hydroxy 6 hydroxymethyl 7 8 dihydropteridine + ATP -> 2 Amino 4 hydroxy 6 hydroxymethyl 7 8 dihydropteridine diphosphate + AMP + H+  (cytosol)
   Genes: k141_1020_63 or k141_359_113 or k141_622_48

5. Dihydropteroate synthase, EC 2.5.1.15
   2 Amino 4 hydroxy 6 hydroxymethyl 7 8 dihydropteridine diphosphate + 4-Aminobenzoate -> Dihydropteroate + Diphosphate  (cytosol)
   Genes: k141_359_113

6. Aminomethyltransferase, EC 2.1.2.10
   5-Formyltetrahydrofolate + H+ -> H2O + 5,10-Methenyltetrahydrofolate  (cytosol)
   Genes: k141_1062_62 or k141_1062_68

7. Methenyltetrahydrofolate cyclohydrolase, EC 1.5.1.15, 3.5.4.9
   H2O + 5,10-Methenyltetrahydrofolate <-> 10-Formyltetrahydrofolate + H+  (cytosol)
   Genes: k141_622_76 or k141_805_95

8. Formyltetrahydrofolate deformylase, EC 3.5.1.10
   10-Formyltetrahydrofolate + H2O -> Formate + H+ + 5,6,7,8-Tetrahydrofolate  (cytosol)
   Genes: k141_776_316

9. Formate-tetrahydrofolate ligase, EC 6.3.4.3
   ATP + Formate + 5,6,7,8-Tetrahydrofolate -> 10-Formyltetrahydrofolate + ADP + Phosphate  (cytosol)
   Genes: k141_622_76 or k141_805_95

10. Glycine Cleavage System, EC 1.4.4.2, 1.8.1.4, 2.1.2.10
   Glycine + NAD+ + 5,6,7,8-Tetrahydrofolate -> CO2 + 5,10-Methylenetetrahydrofolate + NADH + Ammonium  (cytosol)
   Genes: k141_1062_61 or (k141_1062_60 and k141_1062_61 and k141_1062_62) or (k141_1062_60 and k141_1062_61 and k141_1062_62 and k141_1062_83)

11. Methylenetetrahydrofolate dehydrogenase (NADP), EC 1.5.1.5
   5,10-Methylenetetrahydrofolate + NADP+ <-> 5,10-Methenyltetrahydrofolate + NADPH  (cytosol)
   Genes: k141_622_76 or k141_805_95

12. Tetrahydrofolate aminomethyltransferase, EC 2.1.2.10
   H2O + 5,10-Methenyltetrahydrofolate -> 5-Formyltetrahydrofolate + H+  (cytosol)
   Genes: k141_224_140

13. 5 formethyltetrahydrofolate cyclo ligase, EC 6.3.3.2
   5-Formyltetrahydrofolate + ATP -> ADP + 5,10-Methenyltetrahydrofolate + Phosphate  (cytosol)
   Genes: k141_1062_68

14. Methylenetetrahydrofolate dehydrogenase  NAD, EC 1.5.1.15
   5,10-Methylenetetrahydrofolate + NAD+ -> 5,10-Methenyltetrahydrofolate + NADH  (cytosol)
   Genes: k141_805_95

15. 5,10-methylenetetrahydrofolate reductase (NADH), EC 1.5.1.20
   2 H+ + 5,10-Methylenetetrahydrofolate + NADH -> 5-Methyltetrahydrofolate + NAD+  (cytosol)
   Genes: k141_830_121

16. 5 10 methylenetetrahydrofolatereductase  NADPH, EC 1.5.1.20
   2 H+ + 5,10-Methylenetetrahydrofolate + NADPH -> 5-Methyltetrahydrofolate + NADP+  (cytosol)
   Genes: k141_1014_10 or k141_830_121